De Novo Triacylglycerol Biosynthesis TG(20:0/20:4(8Z,11Z,14Z,17Z)/18:3(6Z,9Z,12Z)) (SMP0019398, PW020273)

Organism: Homo sapiens
Category: Metabolite Pathway / Metabolic

Description:
A triglyceride (TG, triacylglycerol, TAG, or triacylglyceride) is an ester derived from glycerol and three fatty acids. Triglycerides are the main constituents of body fat in humans and other animals, as well as vegetable fat. They are also present in the blood to enable the bidirectional transference of adipose fat and blood glucose from the liver, and are a major component of human skin oils. (Wikipedia) De novo biosynthesis of triglycerides is also known as the phosphatidic acid pathway, and it is mainly associated with the liver and adipose tissue. All membrane-localized enzymes are coloured dark green in the image. First, dihydroxyacetone phosphate (or glycerone phosphate) from glycolysis is used by the cytosolic enzyme glycerol-3-phosphate dehydrogenase [NAD(+)] to synthesize sn-glycerol 3-phosphate. Second, the mitochondrial outer membrane enzyme glycerol-3-phosphate acyltransferase esterifies an acyl-group to the sn-1 position of sn-glycerol 3-phosphate to form 1-acyl-sn-glycerol 3-phosphate (lysophosphatidic acid or LPA). The next three steps are localized to the endoplasmic reticulum membrane. The enzyme 1-acyl-sn-glycerol-3-phosphate acyltransferase converts LPA into phosphatidic acid (1,2-diacyl-sn-glycerol 3-phosphate) by esterifying an acyl-group to the sn-2 position of the glycerol backbone. Next, magnesium-dependent phosphatidate phosphatase catalyzes the conversion of phosphatidic acid into diacylglycerol. Last, the enzyme diacylglycerol O-acyltransferase synthesizes triacylglycerol from diacylglycerol and a fatty acyl-CoA.

Reactions:
1. NADH + Dihydroxyacetone phosphate + Hydrogen Ion => NAD + Glycerol 3-phosphate; enzyme: Glycerol-3-phosphate dehydrogenase [NAD(+)], cytoplasmic (GPD1)
2. Eicosanoyl-CoA + Glycerol 3-phosphate => Coenzyme A + LPA(20:0/0:0); enzyme: Glycerol-3-phosphate acyltransferase 1, mitochondrial (GPAM)
3. LPA(20:0/0:0) + Eicosatetraenoyl-CoA => Coenzyme A + PA(20:0/20:4(8Z,11Z,14Z,17Z)); enzyme: 1-acyl-sn-glycerol-3-phosphate acyltransferase alpha (AGPAT1)
4. PA(20:0/20:4(8Z,11Z,14Z,17Z)) + Water => DG(20:0/20:4(8Z,11Z,14Z,17Z)/0:0) + Phosphate; enzyme: Phosphatidate phosphatase LPIN1 (LPIN1)
5. gamma-Linolenoyl-CoA + DG(20:0/20:4(8Z,11Z,14Z,17Z)/0:0) => Coenzyme A + TG(20:0/20:4(8Z,11Z,14Z,17Z)/18:3(6Z,9Z,12Z)); enzyme: Diacylglycerol O-acyltransferase 1 (DGAT1)

Linked pathways:
Glycolysis via Dihydroxyacetone phosphate

Proteins:
Glycerol-3-phosphate acyltransferase 1, mitochondrial (GPAM, Q9HCL2); Glycerol-3-phosphate dehydrogenase [NAD(+)], cytoplasmic (GPD1, P21695); 1-acyl-sn-glycerol-3-phosphate acyltransferase alpha (AGPAT1, Q99943); Diacylglycerol O-acyltransferase 1 (DGAT1, O75907); Phosphatidate phosphatase LPIN1 (LPIN1, Q14693)

Metabolites:
Coenzyme A; DG(20:0/20:4(8Z,11Z,14Z,17Z)/0:0); Dihydroxyacetone phosphate; Eicosanoyl-CoA; Eicosatetraenoyl-CoA; Glycerol 3-phosphate; Hydrogen Ion; LPA(20:0/0:0); NAD; NADH; PA(20:0/20:4(8Z,11Z,14Z,17Z)); Phosphate; TG(20:0/20:4(8Z,11Z,14Z,17Z)/18:3(6Z,9Z,12Z)); Water; gamma-Linolenoyl-CoA

References:
PMID 18238778, PMID 21873652, PMID 16214399, PMID 8944226, PMID 24549054, PMID 7772607, PMID 14702039, PMID 17974005